# Carbon fixation pathways in prokaryotes - Chlamydia trachomatis F/SW5
KEGG pathway cfw00720
Organism: Chlamydia trachomatis F/SW5 (Prokaryotes > Bacteria > Chlamydiota > Chlamydia)
The steps and any description are KEGG's general ones. This genome's genes are matched to them by orthology.
Class: Metabolism > Energy metabolism

[Reactions]
- Acetyl-CoA => Malonyl-CoA. ATP + Acetyl-CoA + HCO3- <=> ADP + Orthophosphate + Malonyl-CoA (R00742, EC 6.4.1.2). Catalysed by acetyl-CoA carboxylase, biotin carboxylase subunit: accC (FSW5_1251); acetyl-CoA carboxylase carboxyl transferase subunit alpha: accA (FSW5_2671); acetyl-CoA carboxylase carboxyl transferase subunit beta: accD (FSW5_2951); acetyl-CoA carboxylase biotin carboxyl carrier protein: accB (FSW5_1241).
- Fumarate <=> (S)-Malate. (S)-Malate <=> Fumarate + H2O (R01082, EC 4.2.1.2). Catalysed by fumarate hydratase, class II: fumC (FSW5_8711).
- Oxaloacetate => (S)-Malate. (S)-Malate + NAD+ <=> Oxaloacetate + NADH + H+ (R00342, EC 1.1.1.37). Catalysed by malate dehydrogenase: mdhC (FSW5_3811).
- Succinate => Succinyl-CoA. ATP + Succinate + CoA <=> ADP + Orthophosphate + Succinyl-CoA (R00405, EC 6.2.1.5). Catalysed by succinyl-CoA synthetase alpha subunit: sucD (FSW5_8371); succinyl-CoA synthetase beta subunit: sucC (FSW5_8361).
- 10-Formyltetrahydrofolate => 5,10-Methenyltetrahydrofolate. 5,10-Methenyltetrahydrofolate + H2O <=> 10-Formyltetrahydrofolate + H+ (R01655, EC 3.5.4.9). Catalysed by methylenetetrahydrofolate dehydrogenase (NADP+) / methenyltetrahydrofolate cyclohydrolase: folD (FSW5_0791).
- 5,10-Methenyltetrahydrofolate => 5,10-Methylenetetrahydrofolate. 5,10-Methylenetetrahydrofolate + NADP+ <=> 5,10-Methenyltetrahydrofolate + NADPH (R01220, EC 1.5.1.5). Catalysed by methylenetetrahydrofolate dehydrogenase (NADP+) / methenyltetrahydrofolate cyclohydrolase: folD.
